One subsystem of Lactobacillus casei subsp. casei ATCC 393 (Tjmoutinho/Lactobacillus), a genome-scale metabolic model of Lacticaseibacillus casei DSM 20011 = JCM 1134 = ATCC 393: 9 reactions and 10 genes.
The model file names no subsystems; reactions are grouped by the subsystem or pathway that their identifiers have in BiGG, VMH, KEGG or MetaCyc, so a group may be only a fragment of its pathway.

1. ATP:(R)-mevalonate 5-phosphotransferase, EC 2.7.1.36
   ATP + Mevalonic acid <=> ADP + H+ + 5-phosphomevalonate  (cytosol)
   Genes: 219334_._4_._peg_._1395

2. ATP:(R)-5-phosphomevalonate phosphotransferase, EC 2.7.4.2
   ATP + H+ + 5-phosphomevalonate <=> ADP + 5-diphosphomevalonate  (cytosol)
   Genes: 219334_._4_._peg_._1007

3. ATP:(R)-5-diphosphomevalonate carboxy-lyase (adding ATP; isopentenyl-diphosphate-forming), EC 4.1.1.33
   ATP + 5-diphosphomevalonate => ADP + Phosphate + CO2 + Isopentenyldiphosphate  (cytosol)
   Genes: 219334_._4_._peg_._1396

4. trans,trans-Farnesyl-diphosphate:isopentenyl-diphosphate farnesyltranstransferase, EC 2.5.1.29
   Isopentenyldiphosphate + Farnesyldiphosphate => PPi + H+ + Geranylgeranyl diphosphate  (cytosol)
   Genes: (219334_._4_._peg_._2019 or 219334_._4_._peg_._2150) or 219334_._4_._peg_._2149

5. Isopentenyl-diphosphate delta3-delta2-isomerase, EC 5.3.3.2
   Isopentenyldiphosphate <=> DMAPP  (cytosol)
   Genes: 219334_._4_._peg_._1397

6. Dimethylallyl-diphosphate:isopentenyl-diphosphate, EC 2.5.1.1
   Isopentenyldiphosphate + DMAPP => PPi + H+ + Geranyldiphosphate  (cytosol)
   Genes: 219334_._4_._peg_._1555

7. Geranyl-diphosphate:isopentenyl-diphosphate geranyltrans-transferase, EC 2.5.1.10
   Isopentenyldiphosphate + Geranyldiphosphate => PPi + H+ + Farnesyldiphosphate  (cytosol)
   Genes: 219334_._4_._peg_._1555 or 219334_._4_._peg_._1555

8. Undecaprenyl diphosphate synthase, EC 2.5.1.31
   8 Isopentenyldiphosphate + Farnesyldiphosphate <=> 8 PPi + 8 H+ + Bactoprenyl diphosphate  (cytosol)
   Genes: 219334_._4_._peg_._1497

9. (R)-Mevalonate:NAD+ oxidoreductase (CoA-acetylating), EC 1.1.1.88
   2 NAD + CoA + Mevalonic acid <=> 2 NADH + 2 H+ + HMG-CoA  (cytosol)
   Genes: 219334_._4_._peg_._1717

Subsystem: Terpenoid backbone biosynthesis